AGORA2 Clostridium sp ATCC BAA 442: Nucleotide interconversion
Organism: Clostridium sp ATCC BAA 442
44 reactions and 32 genes.

- 2,3-cyclic UMP(1-) + H2O → 3-UMP(2-) + H+ in the cytosol. 2,3-Cyclic UMP 3-nucleotidohydrolase (EC 3.1.4.16), encoded by HMPREF0239_RS05090 or HMPREF0239_RS17695 or HMPREF0239_RS18885. MetaNetX MNXR34.
- 2,3-Cyclic CMP + H2O → 3-cmp + H+ in the cytosol. 2,3-Cyclic CMP 3-nucleotidohydrolase (EC 3.1.4.16), encoded by HMPREF0239_RS17695 or HMPREF0239_RS05090 or HMPREF0239_RS18885. MetaNetX MNXR35.
- 2,3-Cyclic AMP + H2O → 3-AMP(2-) + H+ in the cytosol. 2,3-Cyclic AMP 3-nucleotidohydrolase (EC 3.1.4.16), encoded by HMPREF0239_RS18885 or HMPREF0239_RS05090 or HMPREF0239_RS17695. MetaNetX MNXR36.
- 2,3-Cyclic GMP + H2O → 3-GMP + H+ in the cytosol. 2,3-Cyclic GMP 3-nucleotidohydrolase (EC 3.1.4.16), encoded by HMPREF0239_RS17695 or HMPREF0239_RS05090 or HMPREF0239_RS18885. MetaNetX MNXR37.
- AMP + ATP ⇌ 2 ADP in the cytosol. Adenylate Kinase (EC 2.7.4.3), encoded by HMPREF0239_RS14525. Rhea 12976; KEGG R00127; MetaNetX MNXR95450.
- ADPribose + H2O → AMP + 2 H+ + alpha-D-Ribose 5-phosphate in the cytosol. ADPribose Diphosphatase (EC 3.6.1.13), encoded by HMPREF0239_RS09610. MetaNetX MNXR95480.
- 5-adenylyl sulfate(2-) + ATP → ADP + H+ + Phosphoadenosine phosphosulfate in the cytosol. Adenylyl-Sulfate Kinase (EC 2.7.1.25), encoded by HMPREF0239_RS15130. Rhea 24155; KEGG R00509; MetaNetX MNXR95159.
- L-aspartate + GTP + IMP → N6-(1,2-Dicarboxyethyl)-AMP + GDP + 2 H+ + phosphate in the cytosol. Adenylosuccinate Synthase (EC 6.3.4.4), encoded by HMPREF0239_RS15925. Rhea 15756; KEGG R01135; MetaNetX MNXR95495.
- H2O + adenosine 3,5-bismonophosphate(4-) → AMP + phosphate in the cytosol. 3, 5-Bisphosphate Nucleotidase (EC 3.1.3.7, 3.1.3.97), no gene assigned. Rhea 10043; KEGG R00188; MetaNetX MNXR96321.
- ATP + Cytidine → ADP + CMP + H+ in the cytosol. ATPcytidine 5-Phosphotransferase (EC 2.7.1.213, 2.7.1.48), encoded by HMPREF0239_RS09035 or (HMPREF0239_RS04780 or HMPREF0239_RS07650). Rhea 24677; KEGG R00513; MetaNetX MNXR97041.
- Cytidine + GTP → CMP + GDP + H+ in the cytosol. cytidine kinase (GTP) (EC 2.7.1.213, 2.7.1.48), encoded by HMPREF0239_RS09035 or (HMPREF0239_RS04780 or HMPREF0239_RS07650). Rhea 28165; KEGG R00517; MetaNetX MNXR97042.
- Cytidine + ITP(3-) → CMP + H+ + IDP(3-) in the cytosol. ITPcytidine 5-phosphotransferase (EC 2.7.4.14), encoded by HMPREF0239_RS03420 or HMPREF0239_RS17010 or HMPREF0239_RS15455. MetaNetX MNXR73711.
- ATP + CMP ⇌ ADP + CDP in the cytosol. Cytidylate Kinase (CMP) (EC 2.7.4.14, 2.7.4.25), encoded by HMPREF0239_RS17010 or HMPREF0239_RS03420 or HMPREF0239_RS15455. Rhea 11603; KEGG R00512; MetaNetX MNXR97047.
- ATP + dCMP ⇌ ADP + dCDP in the cytosol. Cytidylate Kinase (dCMP) (EC 2.7.4.13, 2.7.4.14, 2.7.4.25), encoded by HMPREF0239_RS17010 or HMPREF0239_RS03420 or HMPREF0239_RS15455. Rhea 25097; KEGG R01665; MetaNetX MNXR97053.
- ATP + dGMP ⇌ ADP + dGDP in the cytosol. Deoxyguanylate Kinase (dGMP:ATP) (EC 2.7.4.12, 2.7.4.13, 2.7.4.8), encoded by HMPREF0239_RS15535. Rhea 12700; KEGG R02090; MetaNetX MNXR97320.
- ATP + Deoxyuridine → ADP + dUMP + H+ in the cytosol. Deoxyuridine Kinase (ATP:Deoxyuridine) (EC 2.7.1.145, 2.7.1.21), encoded by HMPREF0239_RS05620. Rhea 28209; KEGG R02099; MetaNetX MNXR97817.
- dUMP + 5,10-Methylenetetrahydrofolate → 7,8-Dihydrofolate + dTMP in the cytosol. Thymidylate Synthase (EC 2.1.1.45), encoded by HMPREF0239_RS10210. KEGG R02101; MetaNetX MNXR104889.
- ATP + dTMP → ADP + dTDP in the cytosol. DTMP Kinase (EC 2.7.4.12, 2.7.4.13, 2.7.4.9), encoded by HMPREF0239_RS05695. Rhea 13520; KEGG R02094; MetaNetX MNXR97804.
- ATP + dTDP ⇌ ADP + dTTP in the cytosol. Nucleoside-Diphosphate Kinase (ATP:dTDP) (EC 2.7.4.6), no gene assigned. Rhea 27685; KEGG R02093; MetaNetX MNXR101937.
- Deoxyuridine + phosphate ⇌ 2-Deoxy-D-ribose 1-phosphate + uracil in the cytosol. Deoxyuridine Phosphorylase (EC 2.4.2.1, 2.4.2.2, 2.4.2.3, 2.4.2.4), encoded by HMPREF0239_RS06245 or HMPREF0239_RS04420. Rhea 22827; KEGG R02484; MetaNetX MNXR97818.
- H2O + Hypoxanthine + NAD+ → H+ + NADH + Xanthine in the cytosol. hypoxanthine dehydrogenase (EC 1.17.1.4), encoded by (HMPREF0239_RS20570 or HMPREF0239_RS02135) or HMPREF0239_RS02140 or (HMPREF0239_RS02145 or HMPREF0239_RS20570). Rhea 24673; KEGG R01768; MetaNetX MNXR100747.
- phosphate + xanthosine ⇌ alpha-D-Ribose 1-phosphate + Xanthine in the cytosol. Purine-Nucleoside Phosphorylase (Xanthosine) (EC 2.4.2.-, 2.4.2.1), encoded by HMPREF0239_RS04420 or HMPREF0239_RS06245. Rhea 27641; KEGG R02297; MetaNetX MNXR103349.
- Adenosine + phosphate ⇌ Adenine + alpha-D-Ribose 1-phosphate in the cytosol. Purine-Nucleoside Phosphorylase (Adenosine) (EC 2.4.2.1), encoded by HMPREF0239_RS06245 or HMPREF0239_RS04420. Rhea 27645; KEGG R01561; MetaNetX MNXR103343.
- H2O + IMP + NAD+ → H+ + NADH + Xanthosine 5-phosphate in the cytosol. IMP Dehydrogenase (EC 1.1.1.205), encoded by HMPREF0239_RS12000. Rhea 11711; KEGG R01130; MetaNetX MNXR100830.
- ATP + L-glutamine + H2O + Xanthosine 5-phosphate → AMP + L-glutamate + GMP + 2 H+ + Diphosphate in the cytosol. GMP Synthase (EC 6.3.5.2), encoded by HMPREF0239_RS03385. Rhea 11683; KEGG R01231; MetaNetX MNXR100384.
- ATP + GMP ⇌ ADP + GDP in the cytosol. Guanylate Kinase (GMP:ATP) (EC 2.7.4.8), encoded by HMPREF0239_RS15535. Rhea 20783; KEGG R00332; MetaNetX MNXR100144.
- dATP + GMP ⇌ dADP + GDP in the cytosol. guanylate kinase (GMPdATP) (EC 2.7.4.8), encoded by HMPREF0239_RS15535. MetaNetX MNXR69139.
- ATP + dAMP(2-) ⇌ ADP + dADP in the cytosol. ATP:AMP Phosphotransferase Ec:2.7.4.11, encoded by HMPREF0239_RS14525. MetaNetX MNXR68634.
- GMP + H2O → Guanosine + phosphate in the cytosol. 5-Nucleotidase (GMP) (EC 3.1.3.5), encoded by HMPREF0239_RS22130 or HMPREF0239_RS19165 or HMPREF0239_RS13355. Rhea 27717; KEGG R01227; MetaNetX MNXR100381.
- H2O + Xanthosine 5-phosphate → phosphate + xanthosine in the cytosol. 5-Nucleotidase (XMP) (EC 3.1.3.5), encoded by HMPREF0239_RS13355 or HMPREF0239_RS22130 or HMPREF0239_RS19165. Rhea 28533; KEGG R02719; MetaNetX MNXR102029.
- ATP + GDP ⇌ ADP + GTP in the cytosol. Nucleoside-Diphosphate Kinase (ATP:GDP) (EC 2.7.4.6), no gene assigned. Rhea 27689; KEGG R00330; MetaNetX MNXR96119.
- ATP + UDP ⇌ ADP + UTP in the cytosol. Nucleoside-Diphosphate Kinase (ATP:UDP) (EC 2.7.4.6), no gene assigned. Rhea 25101; KEGG R00156; MetaNetX MNXR101935.
- Cytidine + UTP → CMP + H+ + UDP in the cytosol. UTPcytidine 5-phosphotransferase (EC 2.7.1.48), encoded by HMPREF0239_RS09035 or (HMPREF0239_RS07650 or HMPREF0239_RS04780). MetaNetX MNXR73672.
- Reduced thioredoxin + UTP → dUTP + H2O + Oxidized thioredoxin in the cytosol. ribonucleoside-triphosphate reductase (UTP) (EC 1.17.4.2), encoded by HMPREF0239_RS04835 or HMPREF0239_RS12745. KEGG R02023; MetaNetX MNXR104079.
- dAMP(2-) + H2O → 2-deoxyadenosine + phosphate in the cytosol. 5-Nucleotidase (dAMP) (EC 3.1.3.5, 3.1.3.89), encoded by HMPREF0239_RS19165 or HMPREF0239_RS22130 or HMPREF0239_RS13355. Rhea 29374; KEGG R02088; MetaNetX MNXR102036.
- AMP + H2O → Adenosine + phosphate in the cytosol. 5-Nucleotidase (AMP) (EC 3.1.3.5), encoded by HMPREF0239_RS13355 or HMPREF0239_RS22130 or HMPREF0239_RS19165. Rhea 29378; KEGG R00183; MetaNetX MNXR102037.
- dGMP + H2O → Deoxyguanosine + phosphate in the cytosol. 5-Nucleotidase (dGMP) (EC 3.1.3.5, 3.1.3.89), encoded by HMPREF0239_RS22130 or HMPREF0239_RS19165 or HMPREF0239_RS13355. Rhea 29382; KEGG R01968; MetaNetX MNXR102038.
- ATP + Reduced thioredoxin → dATP + H2O + Oxidized thioredoxin in the cytosol. ribonucleoside-triphosphate reductase (ATP) (EC 1.17.4.2), encoded by HMPREF0239_RS04835 or HMPREF0239_RS12745. KEGG R02014; MetaNetX MNXR104070.
- GTP + Reduced thioredoxin → dGTP + H2O + Oxidized thioredoxin in the cytosol. ribonucleoside-triphosphate reductase (GTP) (EC 1.17.4.2), encoded by HMPREF0239_RS12745 or HMPREF0239_RS04835. KEGG R02020; MetaNetX MNXR104073.
- dGTP + H2O → Deoxyguanosine + triphosphate(5-) in the cytosol. Nucleoside triphosphate tripolyhydrolase (EC 3.1.5.1), encoded by HMPREF0239_RS10675 or HMPREF0239_RS00490. MetaNetX MNXR69563.
- AMP + triphosphate(5-) ⇌ ADP + Diphosphate in the cytosol. adenylate kinase (Inorganic triphosphate) (EC 2.7.4.3), encoded by HMPREF0239_RS14525. MetaNetX MNXR480.
- CTP + Reduced thioredoxin → dCTP + H2O + Oxidized thioredoxin in the cytosol. ribonucleoside-triphosphate reductase (CTP) (EC 1.17.4.2), encoded by HMPREF0239_RS12745 or HMPREF0239_RS04835. KEGG R02022; MetaNetX MNXR104076.
- ATP + Thymidine → ADP + dTMP + H+ in the cytosol. Thymidine Kinase (ATP:Thymidine) (EC 2.7.1.145, 2.7.1.21), encoded by HMPREF0239_RS05620. KEGG R01567; MetaNetX MNXR104885.
- ATP + UMP ⇌ ADP + UDP in the cytosol. UMP Kinase (EC 2.7.4.14, 2.7.4.22, 2.7.4.4), no gene assigned. KEGG R00158; MetaNetX MNXR105118.

Genes: HMPREF0239_RS05090, HMPREF0239_RS17695, HMPREF0239_RS18885, HMPREF0239_RS14525, HMPREF0239_RS09610, HMPREF0239_RS15130, HMPREF0239_RS15925, HMPREF0239_RS09035, HMPREF0239_RS04780, HMPREF0239_RS07650, HMPREF0239_RS03420, HMPREF0239_RS17010, HMPREF0239_RS15455, HMPREF0239_RS15535, HMPREF0239_RS05695, HMPREF0239_RS05620, HMPREF0239_RS06245, HMPREF0239_RS04420, HMPREF0239_RS03385, HMPREF0239_RS20570, HMPREF0239_RS02135, HMPREF0239_RS02140, HMPREF0239_RS02145, HMPREF0239_RS12000, HMPREF0239_RS13355, HMPREF0239_RS22130, HMPREF0239_RS19165, HMPREF0239_RS10675, HMPREF0239_RS00490, HMPREF0239_RS04835, HMPREF0239_RS12745, HMPREF0239_RS10210